bin_086 (David-Lee86/min-com-choc): inositol diphosphates biosynthesis
Organism: an organism or community that the file does not name
9 reactions and 1 gene.

1. ATP:1D-myo-inositol-hexakisphosphate 5-phosphotransferase (RXN-4941)
   D-myo-inositol 1,3,4,5,6-pentakisphosphate + ATP → a diphospho-1D-myo-inositol tetrakisphosphate + ADP  (cytosol)

2. ATP:1D-myo-inositol 1,3,4,5,6-pentakisphosphate 2-phosphotransferase (RXN-7163)
   ATP + D-myo-inositol 1,3,4,5,6-pentakisphosphate → ADP + phytate + H+  (cytosol)

3. ATP:1D-myo-inositol-hexakisphosphate phosphotransferase (RXN-10972)
   ATP + phytate → ADP + 1D-myo-inositol 1-diphosphate 2,3,4,5,6-pentakisphosphate  (cytosol)

4. ATP:1D-myo-inositol 1-diphosphate 2,3,4,5,6-pentakisphosphate 5-phosphotransferase (RXN-10974)
   1D-myo-inositol 1-diphosphate 2,3,4,5,6-pentakisphosphate + ATP → 1D-myo-inositol 1,5-bis(diphosphate) 2,3,4,6-tetrakisphosphate + ADP  (cytosol)
   Genes: bin_086_contig2_248586_250145_-

5. 5-diphosphoinositol-1,2,3,4,6-pentakisphosphate synthase (2.7.1.152-RXN)
   phytate + ATP → 1D-myoinositol 5-diphosphate 1,2,3,4,6-pentakisphosphate + ADP  (cytosol)
   Genes: bin_086_contig2_248586_250145_-

6. ATP:1D-myo-inositol-5-diphosphate-pentakisphosphate phosphotransferase (2.7.4.24-RXN)
   ATP + 1D-myoinositol 5-diphosphate 1,2,3,4,6-pentakisphosphate → ADP + 1D-myo-inositol 1,5-bis(diphosphate) 2,3,4,6-tetrakisphosphate  (cytosol)

7. RXN-10979
   ATP + 1D-myoinositol 5-diphosphate 1,2,3,4,6-pentakisphosphate → ADP + 3,5-bisdiphosphoinositol-1D-myo-inositol 2,3,4,6-tetrakisphosphate  (cytosol)

8. RXN-10971
   ATP + phytate + H+ → ADP + 1D-myo-inositol 3-diphosphate 1,2,4,5,6-pentakisphosphate  (cytosol)
   Genes: bin_086_contig2_248586_250145_-

9. RXN-10973
   1D-myo-inositol 3-diphosphate 1,2,4,5,6-pentakisphosphate + ATP → 3,5-bisdiphosphoinositol-1D-myo-inositol 2,3,4,6-tetrakisphosphate + ADP + H+  (cytosol)